GCF_009876375.1 (pascalaldo/bigg_models_data): Threonine and Lysine Metabolism
Organism: an organism or community that the file does not name
13 reactions and 19 genes.
The model file names no subsystems; reactions are grouped by the subsystem or pathway that their identifiers have in BiGG, VMH, KEGG or MetaCyc, so a group may be only a fragment of its pathway.

reaction | equation | compartment | EC | gene rule | PMID
Aspartate kinase | L-Aspartate + ATP <-> 4-Phospho-L-aspartate + ADP | cytosol | 2.7.2.4 | CLOINNGCF_009876375_00640 or CLOINNGCF_009876375_04070 or CLOINNGCF_009876375_10375 or CLOINNGCF_009876375_10860 | -
Aspartate-semialdehyde dehydrogenase | L-Aspartate 4-semialdehyde + NADP+ + Phosphate <-> 4-Phospho-L-aspartate + H+ + NADPH | cytosol | 1.2.1.11 | CLOINNGCF_009876375_10380 | -
Homoserine dehydrogenase (NADPH) | L-Homoserine + NADP+ <-> L-Aspartate 4-semialdehyde + H+ + NADPH | cytosol | 1.1.1.3 | CLOINNGCF_009876375_10370 | -
Dihydrodipicolinate synthase | L-Aspartate 4-semialdehyde + Pyruvate -> 2,3-Dihydrodipicolinate + 2 H2O + H+ | cytosol | - | CLOINNGCF_009876375_00630 or CLOINNGCF_009876375_05275 or CLOINNGCF_009876375_09575 | -
Dihydrodipicolinate reductase (NADPH) | 2,3-Dihydrodipicolinate + H+ + NADPH -> NADP+ + 2,3,4,5-Tetrahydrodipicolinate | cytosol | 1.3.1.26 | CLOINNGCF_009876375_00625 | -
Tetrahydrodipicolinate succinylase | H2O + Succinyl-CoA + 2,3,4,5-Tetrahydrodipicolinate -> CoA + N-Succinyl-2-L-amino-6-oxoheptanedioate | cytosol | 2.3.1.117 | CLOINNGCF_009876375_00620 | -
Succinyldiaminopimelate transaminase | 2-Oxoglutarate + N-Succinyl-LL-2,6-diaminoheptanedioate <-> L-Glutamate + N-Succinyl-2-L-amino-6-oxoheptanedioate | cytosol | 2.6.1.17 | CLOINNGCF_009876375_18865 or CLOINNGCF_009876375_21685 | -
Homoserine kinase | ATP + L-Homoserine -> ADP + H+ + O-Phospho-L-homoserine | cytosol | 2.7.1.39 | CLOINNGCF_009876375_10360 | -
Threonine synthase | H2O + O-Phospho-L-homoserine -> Phosphate + L-Threonine | cytosol | 4.2.3.1 | CLOINNGCF_009876375_10365 | -
Threonine aldolase | L-Threonine -> Acetaldehyde + Glycine | cytosol | 4.1.2.48, 4.1.2.5 | CLOINNGCF_009876375_21765 | -
Succinyl-diaminopimelate desuccinylase | H2O + N-Succinyl-LL-2,6-diaminoheptanedioate -> LL-2,6-Diaminoheptanedioate + Succinate | cytosol | 3.5.1.18 | CLOINNGCF_009876375_09520 | -
Diaminopimelate epimerase | LL-2,6-Diaminoheptanedioate <-> Meso-2,6-Diaminoheptanedioate | cytosol | 5.1.1.7 | CLOINNGCF_009876375_00635 | -
Diaminopimelate decarboxylase | Meso-2,6-Diaminoheptanedioate + H+ -> CO2 + L-Lysine | cytosol | 4.1.1.20 | CLOINNGCF_009876375_00645 | -

Genes: CLOINNGCF_009876375_10380, CLOINNGCF_009876375_00640, CLOINNGCF_009876375_04070, CLOINNGCF_009876375_10375, CLOINNGCF_009876375_10860, CLOINNGCF_009876375_00645, CLOINNGCF_009876375_00635, CLOINNGCF_009876375_00625, CLOINNGCF_009876375_00630, CLOINNGCF_009876375_05275, CLOINNGCF_009876375_09575, CLOINNGCF_009876375_10370, CLOINNGCF_009876375_10360, CLOINNGCF_009876375_09520, CLOINNGCF_009876375_18865, CLOINNGCF_009876375_21685, CLOINNGCF_009876375_00620, CLOINNGCF_009876375_21765, CLOINNGCF_009876375_10365